KBase model GCF_000178875.2: Propanoate metabolism
Organism: Shewanella baltica OS678
11 reactions and 10 genes.
The model file names no subsystems; reactions are grouped by the subsystem or pathway that their identifiers have in BiGG, VMH, KEGG or MetaCyc, so a group may be only a fragment of its pathway.

1. 2-Methyl-3-oxopropanoate:NAD+ oxidoreductase (CoA-propanoylating) (rxn00671_c0), EC 1.2.1.27
   NAD + CoA + 3-Oxo-2-methylpropanoate <=> NADH + CO2 + Propionyl-CoA  (cytosol)
   Genes: SBAL678_RS29410 and SBAL678_RS31140
   KEGG R00922

2. propanoyl-CoA:oxaloacetate C-propanoyltransferase (thioester-hydrolysing, 1-carboxyethyl-forming) (rxn00679_c0), EC 2.3.3.5, 4.1.3.31
   H2O + Oxaloacetate + Propionyl-CoA => CoA + H+ + 2-Methylcitrate  (cytosol)
   Genes: prpC
   KEGG R00931

3. 2-Hydroxybutane-1,2,3-tricarboxylate hydro-lyase (rxn03060_c0), EC 4.2.1.79
   2-Methylcitrate <=> H2O + cis-2-Methylaconitate  (cytosol)
   Genes: acnD
   KEGG R04424

4. (2S,3R)-3-Hydroxybutane-1,2,3-tricarboxylate hydro-lyase (rxn03061_c0), EC 4.2.1.99
   Methylisocitrate <=> H2O + cis-2-Methylaconitate  (cytosol)
   Genes: acnB
   KEGG R04425

5. propanoyl-CoA:formate C-propanoyltransferase (rxn04794_c0), EC 2.3.1.-, 2.3.1.54
   CoA + 2-Oxobutyrate <=> Formate + Propionyl-CoA  (cytosol)
   Genes: pflB
   KEGG R06987

6. propanoyl-CoA:phosphate propanoyltransferase (rxn00670_c0), EC 2.3.1.-, 2.3.1.222, 2.3.1.8
   Phosphate + Propionyl-CoA <=> CoA + Propionyl phosphate  (cytosol)
   Genes: pta
   KEGG R00921

7. ATP:propanoate phosphotransferase (rxn00985_c0), EC 2.7.2.1, 2.7.2.15
   ATP + Propionate <=> ADP + Propionyl phosphate  (cytosol)
   Genes: ackA
   KEGG R01353

8. Propanoate:CoA ligase (ADP-forming) (rxn00669_c0), EC 6.2.1.13
   ATP + CoA + Propionate <=> ADP + Phosphate + Propionyl-CoA  (cytosol)
   Genes: acs
   KEGG R00920

9. (2S,3R)-3-hydroxybutane-1,2,3-tricarboxylate pyruvate-lyase (succinate-forming) (rxn00289_c0), EC 4.1.3.30
   Methylisocitrate <=> Pyruvate + Succinate  (cytosol)
   Genes: prpB
   KEGG R00409

10. ATP:propanoate adenylyltransferase (rxn00986_c0), EC 6.2.1.1, 6.2.1.17
   PPi + Propionyladenylate => ATP + Propionate  (cytosol)
   Genes: acs
   KEGG R01354

11. Propionyladenylate:CoA propionyltransferase (rxn00675_c0), EC 6.2.1.1, 6.2.1.17
   CoA + Propionyladenylate => AMP + H+ + Propionyl-CoA  (cytosol)
   Genes: acs
   KEGG R00926

Genes: SBAL678_RS29410, SBAL678_RS31140, prpC, prpB, pflB, pta, acs, acnD, ackA, acnB